Phosphatidylcholine Biosynthesis PC(18:2(9Z,12Z)/24:1(15Z)) (SMP0080654, PW081670)

Organism: Bos taurus
Category: Metabolite Pathway / Metabolic
Propagated by homology from SMP0014475

Reactions:
1. PS(18:2(9Z,12Z)/24:1(15Z)) => Carbon dioxide + PE(18:2(9Z,12Z)/24:1(15Z)); enzyme: Phosphatidylserine decarboxylase proenzyme, mitochondrial (PISD)
2. Transport: PE(18:2(9Z,12Z)/24:1(15Z)) [Endoplasmic Reticulum Membrane] => PE(18:2(9Z,12Z)/24:1(15Z)) [Mitochondrial membrane]
3. Transport: PE(18:2(9Z,12Z)/24:1(15Z)) [Mitochondrial Inner Membrane] => PE(18:2(9Z,12Z)/24:1(15Z)) [Mitochondrial membrane]
4. PE(18:2(9Z,12Z)/24:1(15Z)) + S-Adenosylmethionine => S-Adenosylhomocysteine + PE-NMe(18:2(9Z,12Z)/24:1(15Z)); enzyme: Phosphatidylethanolamine N-methyltransferase (PEMT)
5. PE-NMe(18:2(9Z,12Z)/24:1(15Z)) + S-Adenosylmethionine => S-Adenosylhomocysteine + PE-NMe2(18:2(9Z,12Z)/24:1(15Z)); enzyme: Phosphatidylethanolamine N-methyltransferase (PEMT); EC 2.1.1.71
6. PE-NMe2(18:2(9Z,12Z)/24:1(15Z)) + S-Adenosylmethionine => S-Adenosylhomocysteine + PC(18:2(9Z,12Z)/24:1(15Z)); enzyme: Phosphatidylethanolamine N-methyltransferase (PEMT); EC 2.1.1.71
7. Transport: PC(18:2(9Z,12Z)/24:1(15Z)) [Endoplasmic Reticulum Membrane] => PC(18:2(9Z,12Z)/24:1(15Z)) [Mitochondrial membrane]
8. Ethanolamine + Adenosine triphosphate => Adenosine diphosphate + Hydrogen Ion + O-Phosphoethanolamine; enzyme: Choline kinase alpha (CHKA); EC 2.7.1.82
9. Cytidine triphosphate + O-Phosphoethanolamine => CDP-Ethanolamine + Pyrophosphate; enzyme: Ethanolamine-phosphate cytidylyltransferase (PCYT2); EC 2.7.7.14
10. CDP-Ethanolamine + DG(18:2(9Z,12Z)/24:1(15Z)/0:0) => Cytidine monophosphate + PE(18:2(9Z,12Z)/24:1(15Z)); enzyme: Ethanolaminephosphotransferase 1 (SELENOI)
11. Choline + Adenosine triphosphate => Adenosine diphosphate + Phosphorylcholine; enzyme: Choline kinase alpha (CHKA)
12. Cytidine triphosphate + Phosphorylcholine => CDP-Choline + Pyrophosphate; enzyme: Ethanolamine-phosphate cytidylyltransferase (PCYT2); EC 2.7.7.15
13. DG(18:2(9Z,12Z)/24:1(15Z)/0:0) + CDP-Choline => Cytidine monophosphate + Hydrogen Ion + PC(18:2(9Z,12Z)/24:1(15Z)); enzyme: Ethanolaminephosphotransferase 1 (SELENOI)

Proteins:
Phosphatidylethanolamine N-methyltransferase (PEMT, Q7YRH6); Phosphatidylserine decarboxylase proenzyme, mitochondrial (PISD, Q58DH2); Ethanolamine-phosphate cytidylyltransferase (PCYT2, Q5EA75); Choline kinase alpha (CHKA, F1MI39); Ethanolaminephosphotransferase 1 (SELENOI, Q17QM4)

Metabolites:
Adenosine diphosphate; Adenosine triphosphate; CDP-Choline; CDP-Ethanolamine; Carbon dioxide; Choline; Cytidine monophosphate; Cytidine triphosphate; DG(18:2(9Z,12Z)/24:1(15Z)/0:0); Ethanolamine; Hydrogen Ion; O-Phosphoethanolamine; PC(18:2(9Z,12Z)/24:1(15Z)); PE(18:2(9Z,12Z)/24:1(15Z)); PE-NMe(18:2(9Z,12Z)/24:1(15Z)); PE-NMe2(18:2(9Z,12Z)/24:1(15Z)); PS(18:2(9Z,12Z)/24:1(15Z)); Phosphorylcholine; Pyrophosphate; S-Adenosylhomocysteine; S-Adenosylmethionine

Summary:
Phosphatidylcholines (PC) are a class of phospholipids that incorporate a phosphocholine headgroup into a diacylglycerol backbone. They are the most abundant phospholipid in eukaryotic cell membranes and has both structural and signalling roles. In eukaryotes, there exist two phosphatidylcholine biosynthesis pathways: the Kennedy pathway and the methylation pathway. The Kennedy pathway begins with the direct phosphorylation of free choline into phosphocholine followed by conversion into CDP-choline and subsequently phosphatidylcholine. It is the major synthesis route in animals. The methylation pathway involves the 3 successive methylations of phosphatidylethanolamine to form phosphatidylcholine. The first reaction of the Kennedy pathway involves the cytosol-localized enzyme choline/ethanolamine kinase catalyzing the conversion of choline into phosphocholine. Second, choline-phosphate cytidylyltransferase, localized to the endoplasmic reticulum membrane, catalyzes the conversion of phosphocholine to CDP-choline. Last, choline/ethanolaminephosphotransferase catalyzes phosphatidylcholine biosynthesis from CDP-choline. It requires either magnesium or manganese ions as cofactors. A parallel Kennedy pathway forms phosphatidylethanolamine from ethanolamine - the only difference being a different enzyme, ethanolamine-phosphate cytidylyltransferase, catalyzing the second step. Phosphatidylethanolamine is also synthesized from phosphatidylserine in the mitochondrial membrane by phosphatidylserine decarboxylase. Phosphatidylethanolamine funnels into the methylation pathway in which phosphatidylethanolamine N-methyltransferase (PEMT) then catalyzes three sequential N-methylation steps to convert phosphatidylethanolamine to phosphatidylcholine. PEMT uses S-adenosyl-L-methionine as a methyl donor.

References:
PMID 16305752, PMID 19393038, PMID 6859873